One subsystem of 411467.62 (emmamglass/ProbioticsAndWomensHealth), a genome-scale metabolic model of Pseudoflavonifractor capillosus ATCC 29799: 66 reactions and 69 genes.
The model file names no subsystems; reactions are grouped by the subsystem or pathway that their identifiers have in BiGG, VMH, KEGG or MetaCyc, so a group may be only a fragment of its pathway.
The model names genes by KEGG entries, such as fpla:A4U99_09085. These are probably homologs, not this organism's own genes.

- CMP + ATP + H+ <-> CDP + ADP in the cytosol. Cytidylate Kinase (EC 2.7.4.14, 2.7.4.25), encoded by fpla:A4U99_09085 or awo:Awo_c05220.
- CDP + trdrd <-> H2O + dCDP + trdox in the cytosol. 2'-Deoxycytidine diphosphate:oxidized-thioredoxin 2'-oxidoreductase (EC 1.17.4.1), encoded by thas:C6Y53_03775 or pmx:PERMA_0859 or fpla:A4U99_14175.
- dCMP + ATP + H+ <-> dCDP + ADP in the cytosol. Cytidylate Kinase (EC 2.7.4.14, 2.7.4.25), encoded by fpla:A4U99_09085 or awo:Awo_c05220.
- dCTP + Cytidine <-> CMP + H+ + dCDP in the cytosol. dCTP:cytidine 5'-phosphotransferase (EC 2.7.1.48), encoded by ibu:IB211_00159c or ibu:IB211_02668c.
- Uridine + dCTP <-> H+ + UMP + dCDP in the cytosol. dCTP:uridine 5'-phosphotransferase (EC 2.7.1.48), encoded by ibu:IB211_00159c or ibu:IB211_02668c.
- UMP + ATP + H+ <-> UDP + ADP in the cytosol. Ump Kinase (EC 2.7.4.14, 2.7.4.22, 2.7.4.4), encoded by fpla:A4U99_09085 or awo:Awo_c05220 or ibu:IB211_01542.
- H2O + UMP -> Uridine + Phosphate in the cytosol. Rxnqt-4150 (EC 3.1.3.5), encoded by pdh:B9T62_33250 or swo:Swol_1594 or ibu:IB211_01420 or toc:Toce_1667 or paea:R70723_02090 or obj:EIO64_03180 or fpla:A4U99_02900 or tpi:TREPR_3530 or ibu:IB211_02952c or pswu:SY83_03090 or psab:PSAB_07640 or mpg:Theba_2505 or cex:CSE_02000 or bana:BARAN1_0251 or bpf:BpOF4_05935 or cyl:AA637_07780 or pvo:PVOR_08510 or pcx:LPB68_13065 or paea:R70723_09510.
- ITP + Uridine <-> IDP + H+ + UMP in the cytosol. ITP:uridine 5'-phosphotransferase (EC 2.7.1.48), encoded by ibu:IB211_00159c or ibu:IB211_02668c.
- ITP + Cytidine <-> CMP + H+ + IDP in the cytosol. ITP:cytidine 5'-phosphotransferase (EC 2.7.1.48), encoded by ibu:IB211_00159c or ibu:IB211_02668c.
- Uridine + dUTP <-> dUDP + H+ + UMP in the cytosol. dUTP:uridine 5'-phosphotransferase (EC 2.7.1.48), encoded by ibu:IB211_00159c or ibu:IB211_02668c.
- dGTP + Uridine <-> H+ + UMP + dGDP in the cytosol. dGTP:uridine 5'-phosphotransferase (EC 2.7.1.48), encoded by ibu:IB211_00159c or ibu:IB211_02668c.
- GTP + Uridine <-> GDP + H+ + UMP in the cytosol. GTP:uridine 5'-phosphotransferase (EC 2.7.1.48), encoded by ibu:IB211_00159c or ibu:IB211_02668c.
- UTP + Uridine <-> UDP + H+ + UMP in the cytosol. UTP:uridine 5'-phosphotransferase (EC 2.7.1.48), encoded by ibu:IB211_00159c or ibu:IB211_02668c.
- Uridine + TTP <-> H+ + UMP + dTDP in the cytosol. dTTP:uridine 5'-phosphotransferase (EC 2.7.1.48), encoded by ibu:IB211_00159c or ibu:IB211_02668c.
- ATP + Uridine <-> ADP + H+ + UMP in the cytosol. ATP:uridine 5'-phosphotransferase (EC 2.7.1.48), encoded by ibu:IB211_00159c or ibu:IB211_02668c.
- dATP + Uridine <-> H+ + UMP + dADP in the cytosol. dATP:uridine 5'-phosphotransferase (EC 2.7.1.48), encoded by ibu:IB211_00159c or ibu:IB211_02668c.
- dATP + Cytidine <-> dADP + CMP + H+ in the cytosol. dATP:cytidine 5'-phosphotransferase (EC 2.7.1.48), encoded by ibu:IB211_00159c or ibu:IB211_02668c.
- TTP + Cytidine <-> dTDP + CMP + H+ in the cytosol. dTTP:cytidine 5'-phosphotransferase (EC 2.7.1.48), encoded by ibu:IB211_00159c or ibu:IB211_02668c.
- ATP + H+ + dTMP <-> ADP + dTDP in the cytosol. Thymidylate Kinase (EC 2.7.4.12, 2.7.4.13, 2.7.4.9), encoded by fpla:A4U99_05685.
- dGTP + Cytidine <-> CMP + H+ + dGDP in the cytosol. dGTP:cytidine 5'-phosphotransferase (EC 2.7.1.48), encoded by ibu:IB211_00159c or ibu:IB211_02668c.
- dUTP + Cytidine <-> CMP + H+ + dUDP in the cytosol. dUTP:cytidine 5'-phosphotransferase (EC 2.7.1.48), encoded by ibu:IB211_00159c or ibu:IB211_02668c.
- ATP + H+ + dUMP <-> ADP + dUDP in the cytosol. ATP:dUMP phosphotransferase (EC 2.7.4.4, 2.7.4.9), encoded by fpla:A4U99_05685.
- UDP + trdrd <-> H2O + dUDP + trdox in the cytosol. 2'-Deoxyuridine 5'-diphosphate:oxidized-thioredoxin (EC 1.17.4.1), encoded by thas:C6Y53_03775 or pmx:PERMA_0859 or fpla:A4U99_14175.
- trdox + NADPH + H+ <-> trdrd + NADP in the cytosol. Thioredoxin Reductase (Nadph) (EC 1.6.4.5, 1.8.1.9), encoded by goq:ACH46_10195 or bph:Bphy_4265 or fpla:A4U99_07885 or ibu:IB211_00890 or csci:HDCHBGLK_00183 or ibu:IB211_00101.
- H2O + H+ + Cytidine <-> NH3 + Uridine in the cytosol. Cytidine Deaminase (EC 3.5.4.5), encoded by fpla:A4U99_06025.
- Phosphate + Uridine <-> Uracil + Ribose 1-phosphate in the cytosol. Uridine:Phosphate Alpha-D-Ribosyltransferase (EC 2.4.2.2, 2.4.2.3), encoded by phl:KKY_826 or fpla:A4U99_10460.
- Uracil + ribose-5-phosphate <-> H2O + Pseudouridine 5'-phosphate in the cytosol. 5-ribosyluracil 5-phosphate synthetase (EC 3.2.-.-, 4.2.1.70), encoded by obj:EIO64_12885.
- Pseudouridine + ATP <-> Pseudouridine 5'-phosphate + ADP + H+ in the cytosol. ATP:pseudouridine 5'-phosphotransferase (EC 2.7.1.83), encoded by fpla:A4U99_14765.
- Phosphate + Deoxyuridine <-> deoxyribose-1-phosphate + Uracil in the cytosol. deoxyuridine:orthophosphate 2-deoxy-D-ribosyltransferase (EC 2.4.2.1, 2.4.2.23, 2.4.2.3), encoded by phl:KKY_826 or fpla:A4U99_10460 or ols:Olsu_1422 or acel:acsn021_04910 or fpla:A4U99_16730.
- Uracil + PRPP -> PPi + H+ + UMP in the cytosol. UMP diphosphorylase (EC 2.4.2.9), encoded by fpla:A4U99_08585.
- dUTP + H2O -> dUMP + PPi + 2 H+ in the cytosol. Dutp Pyrophosphatase (EC 3.6.1.19, 3.6.1.23), encoded by htq:FRZ44_51300 or gct:GC56T3_0826 or fpla:A4U99_16970 or ave:Arcve_0813 or fpla:A4U99_12760 or ntr:B0W44_04475 or pbq:C3V37_07720.
- H2O + dUMP -> Deoxyuridine + Phosphate in the cytosol. 5'-Nucleotidase (Dump) (EC 3.1.3.5), encoded by pdh:B9T62_33250 or swo:Swol_1594 or ibu:IB211_01420 or toc:Toce_1667 or paea:R70723_02090 or obj:EIO64_03180 or fpla:A4U99_02900 or tpi:TREPR_3530 or ibu:IB211_02952c or pswu:SY83_03090 or psab:PSAB_07640 or mpg:Theba_2505 or cex:CSE_02000 or bana:BARAN1_0251 or bpf:BpOF4_05935 or cyl:AA637_07780 or pvo:PVOR_08510 or pcx:LPB68_13065 or paea:R70723_09510 or fpla:A4U99_02125.
- ATP + Deoxyuridine <-> ADP + H+ + dUMP in the cytosol. ATP:deoxyuridine 5'-phosphotransferase (EC 2.7.1.21), encoded by fpla:A4U99_05105.
- H2O + H+ + dCMP <-> NH3 + dUMP in the cytosol. Dcmp Aminohydrolase (EC 3.5.4.12), encoded by fpla:A4U99_16645.
- 5-10-Methylenetetrahydrofolate + dUMP -> Dihydrofolate + dTMP in the cytosol. 5,10-Methylenetetrahydrofolate:dUMP C-methyltransferase (EC 2.1.1.45), encoded by fpla:A4U99_02150.
- dTMP + H2O -> Thymidine + Phosphate in the cytosol. 5'-nucleotidase (dTMP) (EC 3.1.3.35, 3.1.3.5), encoded by pdh:B9T62_33250 or swo:Swol_1594 or ibu:IB211_01420 or toc:Toce_1667 or paea:R70723_02090 or obj:EIO64_03180 or fpla:A4U99_02900 or tpi:TREPR_3530 or ibu:IB211_02952c or pswu:SY83_03090 or psab:PSAB_07640 or mpg:Theba_2505 or cex:CSE_02000 or bana:BARAN1_0251 or bpf:BpOF4_05935 or cyl:AA637_07780 or pvo:PVOR_08510 or pcx:LPB68_13065 or paea:R70723_09510 or fpla:A4U99_02125.
- Thymidine + ATP <-> dTMP + ADP + H+ in the cytosol. ATP:thymidine 5'-phosphotransferase (EC 2.7.1.21), encoded by fpla:A4U99_05105.
- H2O + H+ + Deoxycytidine <-> NH3 + Deoxyuridine in the cytosol. Deoxycytidine aminohydrolase (EC 3.5.4.14, 3.5.4.5), encoded by fpla:A4U99_06025.
- H2O + dCMP -> Deoxycytidine + Phosphate in the cytosol. 5'-Nucleotidase (Dcmp) (EC 3.1.3.-, 3.1.3.5), encoded by pdh:B9T62_33250 or swo:Swol_1594 or ibu:IB211_01420 or toc:Toce_1667 or paea:R70723_02090 or obj:EIO64_03180 or fpla:A4U99_02900 or tpi:TREPR_3530 or ibu:IB211_02952c or pswu:SY83_03090 or psab:PSAB_07640 or mpg:Theba_2505 or cex:CSE_02000 or bana:BARAN1_0251 or bpf:BpOF4_05935 or cyl:AA637_07780 or pvo:PVOR_08510 or pcx:LPB68_13065 or paea:R70723_09510 or fpla:A4U99_02125.
- 2',3'-Cyclic UMP + H2O <-> 3'-UMP + H+ in the cytosol. 2',3'-Cyclic UMP 3'-nucleotidohydrolase (EC 3.1.4.16), encoded by pdh:B9T62_33250 or toc:Toce_1667 or cbt:CLH_2745 or paea:R70723_02090 or fpla:A4U99_02900 or tpi:TREPR_3530 or ibu:IB211_02952c or pswu:SY83_03090 or psab:PSAB_07640 or cyl:AA637_07780 or pvo:PVOR_08510 or pcx:LPB68_13065 or paea:R70723_09510.
- H2O + 3'-UMP -> Phosphate + Uridine in the cytosol. 3'-nucleotidase (3'-UMP) (EC 3.1.3.6), encoded by pdh:B9T62_33250 or toc:Toce_1667 or cbt:CLH_2745 or paea:R70723_02090 or fpla:A4U99_02900 or tpi:TREPR_3530 or ibu:IB211_02952c or pswu:SY83_03090 or psab:PSAB_07640 or cyl:AA637_07780 or pvo:PVOR_08510 or pcx:LPB68_13065 or paea:R70723_09510.
- H2O + CMP -> Cytidine + Phosphate in the cytosol. Cytidine-5'-Monophosphate Phosphohydrolase (EC 3.1.3.5, 3.1.3.91), encoded by pdh:B9T62_33250 or swo:Swol_1594 or ibu:IB211_01420 or toc:Toce_1667 or paea:R70723_02090 or obj:EIO64_03180 or fpla:A4U99_02900 or tpi:TREPR_3530 or ibu:IB211_02952c or pswu:SY83_03090 or psab:PSAB_07640 or mpg:Theba_2505 or cex:CSE_02000 or bana:BARAN1_0251 or bpf:BpOF4_05935 or cyl:AA637_07780 or pvo:PVOR_08510 or pcx:LPB68_13065 or paea:R70723_09510.
- UTP + Cytidine <-> UDP + CMP + H+ in the cytosol. UTP:cytidine 5'-phosphotransferase (EC 2.7.1.48), encoded by ibu:IB211_00159c or ibu:IB211_02668c.
- ATP + Cytidine <-> ADP + CMP + H+ in the cytosol. ATP:cytidine 5'-phosphotransferase (EC 2.7.1.-, 2.7.1.213, 2.7.1.48), encoded by ibu:IB211_00159c or ibu:IB211_02668c.
- GTP + Cytidine <-> GDP + CMP + H+ in the cytosol. GTP:cytidine 5'-phosphotransferase (EC 2.7.1.-, 2.7.1.48), encoded by ibu:IB211_00159c or ibu:IB211_02668c.
- 2',3'-Cyclic CMP + H2O <-> 3'-CMP + H+ in the cytosol. 2',3'-Cyclic CMP 3'-nucleotidohydrolase (EC 3.1.4.16), encoded by pdh:B9T62_33250 or toc:Toce_1667 or cbt:CLH_2745 or paea:R70723_02090 or fpla:A4U99_02900 or tpi:TREPR_3530 or ibu:IB211_02952c or pswu:SY83_03090 or psab:PSAB_07640 or cyl:AA637_07780 or pvo:PVOR_08510 or pcx:LPB68_13065 or paea:R70723_09510.
- H2O + 3'-CMP -> Phosphate + Cytidine in the cytosol. 3'-nucleotidase (3'-cMP) (EC 3.1.3.6), encoded by pdh:B9T62_33250 or toc:Toce_1667 or cbt:CLH_2745 or paea:R70723_02090 or fpla:A4U99_02900 or tpi:TREPR_3530 or ibu:IB211_02952c or pswu:SY83_03090 or psab:PSAB_07640 or cyl:AA637_07780 or pvo:PVOR_08510 or pcx:LPB68_13065 or paea:R70723_09510.
- Hydrouracil + H2O <-> 3-Ureidopropanoate + H+ in the cytosol. Dihydropyrimidinase (EC 3.5.2.2), encoded by ibu:IB211_03349.
- H2O + 2 H+ + 3-Ureidopropanoate -> CO2 + NH3 + beta-Alanine in the cytosol. Beta-ureidopropionase (EC 3.5.1.6), encoded by rbn:RBXJA2T_00395.
- Dihydrothymine + H2O <-> 3-Ureidoisobutyrate + H+ in the cytosol. 5,6-Dihydrothymine amidohydrolase (EC 3.5.2.2), encoded by ibu:IB211_03349.
- H2O + 2 H+ + 3-Ureidoisobutyrate -> L-3-Amino-isobutyrate + CO2 + NH3 in the cytosol. 3-Ureidoisobutyrate amidohydrolase (EC 3.5.1.6), encoded by rbn:RBXJA2T_00395.
- H2O + 2 ATP + L-Glutamine + H2CO3 -> 2 ADP + Phosphate + L-Glutamate + 2 H+ + Carbamoylphosphate in the cytosol. CARBPSYN-RXN (EC 6.3.5.5), encoded by ibu:IB211_01841c or fpla:A4U99_07080 or haxi:HAALTHF_04080n.
- L-Aspartate + Carbamoylphosphate -> Phosphate + H+ + N-Carbamoyl-L-aspartate in the cytosol. ASPCARBTRANS-RXN (EC 2.1.3.2), encoded by ibu:IB211_02551c.
- N-Carbamoyl-L-aspartate + H+ <-> S-Dihydroorotate + H2O in the cytosol. Dihydroorotase (EC 3.5.2.3), encoded by fpla:A4U99_10170.
- NAD + S-Dihydroorotate <-> Orotate + NADH + H+ in the cytosol. (S)-Dihydroorotate:Nad+ Oxidoreductase (EC 1.3.1.14, 1.3.3.2), encoded by ibu:IB211_02312c.
- Orotidylic acid + PPi + H+ <-> PRPP + Orotate in the cytosol. OPRT (EC 2.4.2.10), encoded by fpla:A4U99_05365.
- 5-Methylcytosine + H2O + H+ <-> Thymine + NH3 in the cytosol. 5-Methylcytosine aminohydrolase (EC 3.5.4.1), encoded by loki:Lokiarch_40350.
- Cytosine + H2O + H+ -> NH3 + Uracil in the cytosol. Cytosine aminohydrolase (EC 3.5.4.1), encoded by loki:Lokiarch_40350.
- H2O + UTP -> PPi + 2 H+ + UMP in the cytosol. Uridine triphosphate pyrophosphohydrolase (EC 3.6.1.19, 3.6.1.8), encoded by lbi:LEPBI_I0654.
- H2O + UDP-glucose -> 2 H+ + Glucose-1-phosphate + UMP in the cytosol. Udpglucose Pyrophosphohydrolase (EC 3.6.1.45, 3.6.1.8, 3.6.1.9), encoded by lbi:LEPBI_I0654.
- H2O + ATP + L-Glutamine + UTP -> ADP + Phosphate + L-Glutamate + CTP + 2 H+ in the cytosol. CTP synthase (EC 6.3.4.2), encoded by ibu:IB211_02625c.
- CTP + H2O -> PPi + CMP + 2 H+ in the cytosol. Ctp Diphosphohydrolase (Diphosphate-Forming) (EC 3.6.1.-, 3.6.1.65, 3.6.1.8), encoded by lbi:LEPBI_I0654.
- ATP + NH3 + UTP -> ADP + Phosphate + CTP + 2 H+ in the cytosol. Utp:Ammonia Ligase (Adp-Forming) (EC 6.3.4.2), encoded by ibu:IB211_02625c.
- H+ + Orotidylic acid -> CO2 + UMP in the cytosol. ODCase (EC 4.1.1.23), encoded by ibu:IB211_02315c.
- (2Z)-3-(carbamoylamino)prop-2-eneperoxoic acid + H2O <-> (2Z)-3-aminoprop-2-eneperoxoic acid + H+ + Carbamate in the cytosol. (Z)-3-ureidoacrylate-peracid amidohydrolase (EC 3.5.1.-, 3.5.1.110), encoded by pud:G9Q38_02655.
- (2Z)-3-(carbamoylamino)prop-2-enoate + H2O -> (2Z)-3-aminoprop-2-enoate + H+ + Carbamate in the cytosol. Ureidoacrylate Amidohydrolase (EC 3.5.1.110), encoded by pud:G9Q38_02655.

Genes: fpla:A4U99_09085, awo:Awo_c05220, ibu:IB211_01542, htq:FRZ44_51300, gct:GC56T3_0826, fpla:A4U99_16970, ave:Arcve_0813, fpla:A4U99_12760, ntr:B0W44_04475, pbq:C3V37_07720, fpla:A4U99_14765, pdh:B9T62_33250, swo:Swol_1594, ibu:IB211_01420, toc:Toce_1667, paea:R70723_02090, obj:EIO64_03180, fpla:A4U99_02900, tpi:TREPR_3530, ibu:IB211_02952c, pswu:SY83_03090, psab:PSAB_07640, mpg:Theba_2505, cex:CSE_02000, bana:BARAN1_0251, bpf:BpOF4_05935, cyl:AA637_07780, pvo:PVOR_08510, pcx:LPB68_13065, paea:R70723_09510, fpla:A4U99_02125, cbt:CLH_2745, ibu:IB211_03349, fpla:A4U99_10170, ibu:IB211_01841c, fpla:A4U99_07080, haxi:HAALTHF_04080n, goq:ACH46_10195, bph:Bphy_4265, fpla:A4U99_07885, ibu:IB211_00890, csci:HDCHBGLK_00183, ibu:IB211_00101, ibu:IB211_00159c, ibu:IB211_02668c, obj:EIO64_12885, fpla:A4U99_05685, fpla:A4U99_05105, fpla:A4U99_06025, thas:C6Y53_03775, pmx:PERMA_0859, fpla:A4U99_14175, ibu:IB211_02312c, loki:Lokiarch_40350, fpla:A4U99_16645, lbi:LEPBI_I0654, phl:KKY_826, fpla:A4U99_10460, ols:Olsu_1422, acel:acsn021_04910, fpla:A4U99_16730, ibu:IB211_02625c, fpla:A4U99_05365, ibu:IB211_02551c, fpla:A4U99_02150, ibu:IB211_02315c, pud:G9Q38_02655, rbn:RBXJA2T_00395, fpla:A4U99_08585

Subsystem: Pyrimidine metabolism